Organism: Saccharomyces cerevisiae S288C
Source: YMDB

Proteins
Probable 1-acyl-sn-glycerol-3-phosphate acyltransferase (SLC1, YDL052C, P33333); Glycerol-3-phosphate O-acyltransferase 1 (GPT1, YBL011W, P32784); Glycerol-3-phosphate O-acyltransferase 2 (GPT2, YKR067W, P36148); Lysophospholipid acyltransferase (ALE1, YOR175C, Q08548); CDP-diacylglycerol--glycerol-3-phosphate 3-phosphatidyltransferase (PGS1, YCL004W, P25578); Phosphatidate cytidylyltransferase (CDS1, YBR029C, P38221); Cardiolipin synthase (CRD1, YDL142C, Q07560); Lipase 5 (TGL5, YOR081C, Q12043); Lipase 4 (TGL4, YKR089C, P36165); Phosphatidylglycerophosphatase GEP4, mitochondrial (GEP4, YHR100C, P38812); Taz1p (N1NWI7); Cld1p (N1P9W4); Mitochondrial distribution and morphology protein 35 (MDM35, YKL053C-A, O60200); Mitochondrial distribution and morphology protein 10 (MDM10, YAL010C, P18409); Maintenance of mitochondrial morphology protein 1 (MMM1, YLL006W, P41800); Mitochondrial distribution and morphology protein 34 (MDM34, YGL219C, P53083); Phosphatidate cytidylyltransferase, mitochondrial (TAM41, YGR046W, P53230); Protein UPS1, mitochondrial (UPS1, YLR193C, Q05776); Lysophosphatidic acid:oleoyl-CoA acyltransferase 1 (LOA1, YPR139C, Q06508); Mitochondrial distribution and morphology protein 12 (MDM12, YOL009C, Q92328)

Metabolites
Coenzyme A; Glycerol 3-phosphate; Pyrophosphate; LPA(16:0/0:0); Cytidine triphosphate; Palmityl-CoA; Dihydroxyacetone phosphate; Cytidine monophosphate; NADPH; NADP; hexadec-2-enoyl-CoA; palmitoyl-CoA; hydron; water; phosphate; PA(16:0/16:1(9Z)); CL(14:1(9Z)/14:1(11Z)/14:1(11Z)/24:1(9Z)); 1-MLCL(0:0/16:0/16:0/16:0); 2-MLCL(16:0/16:0/16:0/0:0); CDP-DG(14:1(11Z)/24:1(9Z)); CDP-DG(14:1(9Z)/14:1(11Z)); PA(14:1(9Z)/14:1(11Z)); PGP(16:0/16:0); PG(16:0/16:0); Glycerone phosphate

Reactions of these enzymes among the pathway's metabolites
1. PA(14:1(9Z)/14:1(11Z)) + Hydrogen Ion + Cytidine triphosphate => Pyrophosphate + CDP-DG(14:1(9Z)/14:1(11Z)); enzyme: Phosphatidate cytidylyltransferase (CDS1), Phosphatidate cytidylyltransferase, mitochondrial (TAM41)
2. CDP-DG(14:1(9Z)/14:1(11Z)) + Glycerol 3-phosphate => PGP(16:0/16:0) + Hydrogen Ion + Cytidine monophosphate; enzyme: CDP-diacylglycerol--glycerol-3-phosphate 3-phosphatidyltransferase (PGS1)
3. PGP(16:0/16:0) + water => phosphate + PG(16:0/16:0); enzyme: Phosphatidylglycerophosphatase GEP4, mitochondrial (GEP4)
4. PG(16:0/16:0) + CDP-DG(14:1(11Z)/24:1(9Z)) => Cytidine monophosphate + Hydrogen Ion + CL(14:1(9Z)/14:1(11Z)/14:1(11Z)/24:1(9Z)); enzyme: Cardiolipin synthase (CRD1)
5. CL(14:1(9Z)/14:1(11Z)/14:1(11Z)/24:1(9Z)) => 1-MLCL(0:0/16:0/16:0/16:0); enzyme: Cld1p (N1P9W4)
6. 2-MLCL(16:0/16:0/16:0/0:0) => CL(14:1(9Z)/14:1(11Z)/14:1(11Z)/24:1(9Z)); enzyme: Taz1p (N1NWI7)

Pathway: Cardiolipin Biosynthesis CL(14:1(9Z)/14:1(11Z)/14:1(11Z)/24:1(9Z)) (PW010354)